Glutamate metabolism in an organism or community that the file does not name
Subsystem of lane122s000721_shovill (franciscozorrilla/soil_auxo), a genome-scale metabolic model of an organism or community that the file does not name. It holds 5 reactions and 9 genes.
The model file names no subsystems; reactions are grouped by the subsystem or pathway that their identifiers have in BiGG, VMH, KEGG or MetaCyc, so a group may be only a fragment of its pathway.

reaction | equation | compartment | EC | gene rule | PMID
GLUNpp: Glutaminase | L-Glutamine + H2O => L-Glutamate + Ammonium | periplasm | 1.4.1.13, 1.4.7.1, 3.5.1.2, 3.5.1.38, 4.3.3.6, 6.3.4.2, 6.3.5.2, 6.3.5.4, 6.3.5.5 | contig00284_1 or contig01054_1 | -
GLNS: Glutamine synthetase | ATP + L-Glutamate + Ammonium => ADP + L-Glutamine + H+ + Phosphate | cytosol | 6.3.1.2 | contig00745_1 | -
GLUN: Glutaminase | L-Glutamine + H2O => L-Glutamate + Ammonium | cytosol | 1.4.1.13, 1.4.7.1, 3.5.1.2, 3.5.1.38, 4.3.3.6, 6.3.4.2, 6.3.5.2, 6.3.5.4, 6.3.5.5 | contig00137_1 or contig00269_4 | -
GLUDxi: Glutamate dehydrogenase  NAD | L-Glutamate + H2O + NAD+ <=> 2-Oxoglutarate + H+ + NADH + Ammonium | cytosol | 1.4.1.2, 1.4.1.3, 1.4.1.4 | contig00278_3 or contig00639_1 | -
GLUSy: Glutamate synthase (NADPH) | 2-Oxoglutarate + L-Glutamine + H+ + NADPH => 2 L-Glutamate + NADP+ | cytosol | 1.4.1.13 | contig00335_1 and contig00409_1 | -

Genes: contig00745_1, contig00278_3, contig00639_1, contig00137_1, contig00269_4, contig00284_1, contig01054_1, contig00335_1, contig00409_1